One subsystem of Lactobacillus reuteri strain 107j (Tjmoutinho/Lactobacillus), a genome-scale metabolic model of Limosilactobacillus reuteri: 15 reactions and 11 genes.
The model file names no subsystems; reactions are grouped by the subsystem or pathway that their identifiers have in BiGG, VMH, KEGG or MetaCyc, so a group may be only a fragment of its pathway.

reaction | equation | compartment | EC | gene rule | PMID
UDPglucose 4-epimerase | UDP-glucose <=> UDP-galactose | cytosol | 5.1.3.2 | 1598_._332_._peg_._1060 | -
UDP-D-galactopyranose furanomutase | UDP-galactose <=> UDP-D-galacto-1,4-furanose | cytosol | 5.4.99.9 | 1598_._332_._peg_._745 | -
UTP:alpha-D-galactose-1-phosphate uridylyltransferase | UTP + D-Galactose 1-phosphate <=> PPi + UDP-galactose | cytosol | 2.7.7.10 | 1598_._332_._peg_._2376 | -
D-Galactose 6-phosphate ketol-isomerase | 6-Phospho-D-galactose <=> D-Tagatose 6-phosphate | cytosol | 5.3.1.26 | 1598_._332_._peg_._2007 | -
UTP:D-Tagatose 6-phosphate 1-phosphotransferase | UTP + D-Tagatose 6-phosphate <=> UDP + H+ + D-Tagatose 1,6-biphosphate | cytosol | 2.7.1.11 | 1598_._332_._peg_._1362 or 1598_._332_._peg_._631 or 1598_._332_._peg_._884 | -
CTP:D-Tagatose 6-phosphate 1-phosphotransferase | CTP + D-Tagatose 6-phosphate <=> H+ + CDP + D-Tagatose 1,6-biphosphate | cytosol | 2.7.1.11 | 1598_._332_._peg_._1362 or 1598_._332_._peg_._631 or 1598_._332_._peg_._884 | -
ATP:D-tagatose-6-phosphate 1-phosphotransferase | ATP + D-Tagatose 6-phosphate <=> ADP + H+ + D-Tagatose 1,6-biphosphate | cytosol | 2.7.1.11, 2.7.1.144, 2.7.1.56 | (1598_._332_._peg_._1362 or 1598_._332_._peg_._631 or 1598_._332_._peg_._884) or 1598_._332_._peg_._2377 | -
ITP:D-Tagatose 6-phosphate 1-phosphotransferase | ITP + D-Tagatose 6-phosphate <=> H+ + IDP + D-Tagatose 1,6-biphosphate | cytosol | 2.7.1.11 | 1598_._332_._peg_._1362 or 1598_._332_._peg_._631 or 1598_._332_._peg_._884 | -
a-galactosidase (stachyose) | H2O + Stachyose => Galactose + Melitose | cytosol | 3.2.1.22 | 1598_._332_._peg_._1918 | -
melibiose galactohydrolase | H2O + Melibiose <=> D-Glucose + Galactose | cytosol | 3.2.1.22 | 1598_._332_._peg_._1918 | -
ATP:D-galactose 1-phosphotransferase | ATP + Galactose <=> ADP + H+ + D-Galactose 1-phosphate | cytosol | 2.7.1.6 | 1598_._332_._peg_._2377 | -
Raffinose galactohydrolase | H2O + Melitose => Sucrose + Galactose | cytosol | 3.2.1.22 | 1598_._332_._peg_._1918 | -
sucrose glucohydrolase | H2O + Sucrose => D-Glucose + D-Fructose | cytosol | 3.2.1.10, 3.2.1.20, 3.2.1.48 | 1598_._332_._peg_._1841 | -
2-dehydro-3-deoxy-D-galactonate-6-phosphate D-glyceraldehyde-3-phosphate-lyase (pyruvate-forming) | 2-Dehydro-3-deoxy-D-galactonate 6-phosphate <=> Pyruvate + Glyceraldehyde3-phosphate | cytosol | 4.1.2.21, 4.1.2.55 | 1598_._332_._peg_._1370 | -
rxn03838 | H2O + Manninotriose => Galactose + Melibiose | cytosol | 3.2.1.22 | 1598_._332_._peg_._1918 | -

Subsystem: Galactose metabolism